# Nucleotide metabolism - Halodesulfurarchaeum formicicum HTSR1
KEGG pathway halh01232
Organism: Halodesulfurarchaeum formicicum HTSR1 (Prokaryotes > Archaea > Methanobacteriota > Halodesulfurarchaeum)
Genes are placed on KEGG's reference pathway by orthology. The organism may not use every step.
Class: Pathway map

## Pyrimidine ribonucleotide biosynthesis, UMP => UDP/UTP,CDP/CTP (module M00052, complete in this genome)
Step 1: UMP <=> UDP. ATP + UMP <=> ADP + UDP (R00158, EC 2.7.4.22). Catalysed by uridylate kinase: pyrH (HTSR_1950).
Step 2: UDP <=> UTP. ATP + UDP <=> ADP + UTP (R00156, EC 2.7.4.6). Catalysed by nucleoside-diphosphate kinase: HTSR_0756.
Step 3: UTP => CTP. ATP + UTP + Ammonia <=> ADP + Orthophosphate + CTP (R00571, EC 6.3.4.2). Catalysed by CTP synthase: HTSR_0286. Alternatively: ATP + UTP + L-Glutamine + H2O <=> ADP + Orthophosphate + CTP + L-Glutamate (R00573, EC 6.3.4.2). Catalysed by CTP synthase: HTSR_0286.
Step 4: CTP <=> CDP. ATP + CDP <=> ADP + CTP (R00570, EC 2.7.4.6). Catalysed by nucleoside-diphosphate kinase: HTSR_0756.

## Adenine ribonucleotide biosynthesis, IMP => ADP,ATP (module M00049, complete in this genome)
Step 1: IMP => N6-(1,2-Dicarboxyethyl)-AMP. GTP + IMP + L-Aspartate <=> GDP + Orthophosphate + N6-(1,2-Dicarboxyethyl)-AMP (R01135, EC 6.3.4.4). Catalysed by adenylosuccinate synthase: purA (HTSR_1284).
Step 2: N6-(1,2-Dicarboxyethyl)-AMP => AMP. N6-(1,2-Dicarboxyethyl)-AMP <=> Fumarate + AMP (R01083, EC 4.3.2.2). Catalysed by adenylosuccinate lyase: purB (HTSR_1335).
Step 3: AMP <=> ADP. ATP + AMP <=> 2 ADP (R00127, EC 2.7.4.3). Catalysed by adenylate kinase: HTSR_0459; adenylate kinase: adk (HTSR_0912).
Step 4: ADP <=> ATP. ATP + NDP <=> ADP + Nucleoside triphosphate (R00331, EC 2.7.4.6). Catalysed by nucleoside-diphosphate kinase: HTSR_0756.

## Deoxyribonucleotide biosynthesis, ADP/GDP/CDP/UDP => dATP/dGTP/dCTP/dUTP (module M00053, partly present)
Step 1: ADP => dADP. dADP + Thioredoxin disulfide + H2O <=> Thioredoxin + ADP (R02017, EC 1.17.4.1). Catalysed by ribonucleoside-diphosphate reductase alpha chain: nrdJ (HTSR_0481).
Step 2: dADP <=> dATP. ATP + dADP <=> ADP + dATP (R01137, EC 2.7.4.6). Catalysed by nucleoside-diphosphate kinase: HTSR_0756.
Step 3: New starting compound: GDP => dGDP. dGDP + Thioredoxin disulfide + H2O <=> GDP + Thioredoxin (R02019, EC 1.17.4.1). Catalysed by ribonucleoside-diphosphate reductase alpha chain: nrdJ.
Step 4: dGDP <=> dGTP. ATP + dGDP <=> ADP + dGTP (R01857, EC 2.7.4.6). Catalysed by nucleoside-diphosphate kinase: HTSR_0756.
Step 5: New starting compound: CDP => dCDP. dCDP + Thioredoxin disulfide + H2O <=> Thioredoxin + CDP (R02024, EC 1.17.4.1). Catalysed by ribonucleoside-diphosphate reductase alpha chain: nrdJ.
Step 6: dCDP <=> dCTP. ATP + dCDP <=> ADP + dCTP (R02326, EC 2.7.4.6). Catalysed by nucleoside-diphosphate kinase: HTSR_0756.
Step 7: New starting compound: UDP <=> dUDP. dUDP + Thioredoxin disulfide + H2O <=> Thioredoxin + UDP (R02018, EC 1.17.4.1). Catalysed by ribonucleoside-diphosphate reductase alpha chain: nrdJ.
Step 8: dUDP <=> dUTP. ATP + dUDP <=> ADP + dUTP (R02331, EC 2.7.4.6). Catalysed by nucleoside-diphosphate kinase: HTSR_0756.

## Pyrimidine deoxyribonucleotide biosynthesis, UDP => dTTP (module M00938, partly present)
Step 1: UDP <=> dUDP. Reaction R02018 (nrdJ), as in step 7 of module M00053.
Step 2: dUDP <=> dUTP. Reaction R02331 (HTSR_0756), as in step 8 of module M00053.
Step 3: dUTP => dUMP. dUTP + H2O <=> dUMP + Diphosphate (R02100, EC 3.6.1.23). Catalysed by dUTP diphosphatase: HTSR_1578.
Step 4: dUMP => dTMP. dUMP + 5,10-Methylenetetrahydrofolate <=> Dihydrofolate + dTMP (R02101, EC 2.1.1.45). Catalysed by thymidylate synthase: HTSR_0030.
Step 5: dTMP => dTDP. ATP + dTMP <=> ADP + dTDP (R02094, EC 2.7.4.9). Catalysed by dTMP kinase: tmk (HTSR_1974).
Step 6: dTDP <=> dTTP. ATP + dTDP <=> ADP + dTTP (R02093, EC 2.7.4.6). Catalysed by nucleoside-diphosphate kinase: HTSR_0756.

## Guanine ribonucleotide biosynthesis, IMP => GDP,GTP (module M00050, partly present)
Step 1: IMP => Xanthosine 5'-phosphate. IMP + NAD+ + H2O <=> Xanthosine 5'-phosphate + NADH + H+ (R01130, EC 1.1.1.205). Catalysed by IMP dehydrogenase: guaB (HTSR_0945), guaB2 (HTSR_1340).
Step 2: Xanthosine 5'-phosphate => GMP. ATP + Xanthosine 5'-phosphate + Ammonia <=> AMP + Diphosphate + GMP (R01230, EC 6.3.5.2). Catalysed by GMP synthase (glutamine-hydrolysing): HTSR_0287, guaA (HTSR_0660), guaA2 (HTSR_1492). Alternatively: ATP + Xanthosine 5'-phosphate + L-Glutamine + H2O <=> AMP + Diphosphate + GMP + L-Glutamate (R01231, EC 6.3.5.2). Catalysed by GMP synthase (glutamine-hydrolysing): HTSR_0287, guaA, guaA2.
Step 3: GMP <=> GDP. Reaction R00332. No gene is listed for this step.
Step 4: GDP <=> GTP. ATP + GDP <=> ADP + GTP (R00330, EC 2.7.4.6). Catalysed by nucleoside-diphosphate kinase: HTSR_0756.

## Further reactions
IMP => Inosine. IMP + H2O <=> Inosine + Orthophosphate (R01126, EC 3.1.3.5). Catalysed by 5'/3'-nucleotidase: surE2 (HTSR_0729).
AMP => Adenosine. AMP + H2O <=> Adenosine + Orthophosphate (R00183, EC 3.1.3.5). Catalysed by 5'/3'-nucleotidase: surE2.
GMP => Guanosine. GMP + H2O <=> Guanosine + Orthophosphate (R01227, EC 3.1.3.5). Catalysed by 5'/3'-nucleotidase: surE2.
Guanosine <=> Guanine. Guanosine + Orthophosphate <=> Guanine + alpha-D-Ribose 1-phosphate (R02147, EC 2.4.2.15). Catalysed by guanosine phosphorylase: udp2 (HTSR_1867).
Adenine <=> AMP. AMP + Diphosphate <=> Adenine + 5-Phospho-alpha-D-ribose 1-diphosphate (R00190, EC 2.4.2.7). Catalysed by adenine phosphoribosyltransferase: HTSR_0281, apt (HTSR_1023).
dGMP => Deoxyguanosine. dGMP + H2O <=> Deoxyguanosine + Orthophosphate (R01968, EC 3.1.3.5). Catalysed by 5'/3'-nucleotidase: surE2.
Uracil => UMP. UMP + Diphosphate <=> Uracil + 5-Phospho-alpha-D-ribose 1-diphosphate (R00966, EC 2.4.2.9). Catalysed by uracil phosphoribosyltransferase: HTSR_0075.
UMP => Uridine. UMP + H2O <=> Uridine + Orthophosphate (R00963, EC 3.1.3.5). Catalysed by 5'/3'-nucleotidase: surE2.
Uridine => UMP. ATP + Uridine <=> ADP + UMP (R00964, EC 2.7.1.48). Catalysed by uridine kinase: HTSR_0717.
Uridine => UMP. GTP + Uridine <=> GDP + UMP (R00968, EC 2.7.1.48). Catalysed by uridine kinase: HTSR_0717.
Uridine <=> Uracil. Uridine + Orthophosphate <=> Uracil + alpha-D-Ribose 1-phosphate (R01876, EC 2.4.2.3). Catalysed by uridine phosphorylase: udp (HTSR_0785).
CMP => Cytidine. CMP + H2O <=> Cytidine + Orthophosphate (R00511, EC 3.1.3.5). Catalysed by 5'/3'-nucleotidase: surE2.
Cytidine => CMP. ATP + Cytidine <=> ADP + CMP (R00513, EC 2.7.1.48). Catalysed by uridine kinase: HTSR_0717.
CMP <=> CDP. ATP + CMP <=> ADP + CDP (R00512, EC 2.7.4.25). Catalysed by CMP/dCMP kinase: HTSR_0457.
Cytidine => CMP. GTP + Cytidine <=> GDP + CMP (R00517, EC 2.7.1.48). Catalysed by uridine kinase: HTSR_0717.
Cytidine => Uridine. Cytidine + H2O <=> Uridine + Ammonia (R01878, EC 3.5.4.5). Catalysed by cytidine deaminase: HTSR_0786.
dUMP => dUDP. ATP + dUMP <=> ADP + dUDP (R02098, EC 2.7.4.9). Catalysed by dTMP kinase: tmk.
dUMP => Deoxyuridine. dUMP + H2O <=> Deoxyuridine + Orthophosphate (R02102, EC 3.1.3.5). Catalysed by 5'/3'-nucleotidase: surE2.
Deoxyuridine => dUMP. ATP + Deoxyuridine <=> ADP + dUMP (R02099, EC 2.7.1.21). Catalysed by thymidine kinase: HTSR_0678.
dCMP => Deoxycytidine. dCMP + H2O <=> Deoxycytidine + Orthophosphate (R01664, EC 3.1.3.5). Catalysed by 5'/3'-nucleotidase: surE2.
dCMP <=> dCDP. ATP + dCMP <=> ADP + dCDP (R01665, EC 2.7.4.25). Catalysed by CMP/dCMP kinase: HTSR_0457.
Deoxycytidine => Deoxyuridine. Deoxycytidine + H2O <=> Deoxyuridine + Ammonia (R02485, EC 3.5.4.5). Catalysed by cytidine deaminase: HTSR_0786.
dCTP => dUTP. dCTP + H2O <=> dUTP + Ammonia (R02325, EC 3.5.4.13). Catalysed by dCTP deaminase: dcd (HTSR_1480).
dTMP => Thymidine. dTMP + H2O <=> Thymidine + Orthophosphate (R01569, EC 3.1.3.5). Catalysed by 5'/3'-nucleotidase: surE2.
Thymidine => dTMP. ATP + Thymidine <=> ADP + dTMP (R01567, EC 2.7.1.21). Catalysed by thymidine kinase: HTSR_0678.
Xanthosine 5'-phosphate => Xanthosine. Xanthosine 5'-phosphate + H2O <=> Xanthosine + Orthophosphate (R02719, EC 3.1.3.5). Catalysed by 5'/3'-nucleotidase: surE2.
XTP => Xanthosine 5'-phosphate. XTP + H2O <=> Xanthosine 5'-phosphate + Diphosphate (R02720, EC 3.6.1.66). Catalysed by XTP/dITP diphosphohydrolase: HTSR_1922.
dIDP <=> dITP. ATP + dIDP <=> ADP + dITP (R03530, EC 2.7.4.6). Catalysed by nucleoside-diphosphate kinase: HTSR_0756.
dITP => 2'-Deoxyinosine 5'-phosphate. dITP + H2O <=> 2'-Deoxyinosine 5'-phosphate + Diphosphate (R03531, EC 3.6.1.66). Catalysed by XTP/dITP diphosphohydrolase: HTSR_1922.
2'-Deoxyinosine 5'-phosphate => Deoxyinosine. 2'-Deoxyinosine 5'-phosphate + H2O <=> Deoxyinosine + Orthophosphate (R12958, EC 3.1.3.5). Catalysed by 5'/3'-nucleotidase: surE2.
IDP <=> ITP. ATP + IDP <=> ADP + ITP (R00722, EC 2.7.4.6). Catalysed by nucleoside-diphosphate kinase: HTSR_0756.
dAMP <=> dADP. ATP + dAMP <=> ADP + dADP (R01547, EC 2.7.4.3). Catalysed by adenylate kinase: HTSR_0459; adenylate kinase: adk.
dAMP => Deoxyadenosine. dAMP + H2O <=> Deoxyadenosine + Orthophosphate (R02088, EC 3.1.3.5). Catalysed by 5'/3'-nucleotidase: surE2.

## Modules complete in this genome
Adenine ribonucleotide biosynthesis, IMP => ADP,ATP (M00049)
Pyrimidine ribonucleotide biosynthesis, UMP => UDP/UTP,CDP/CTP (M00052)
